One subsystem of AGORA2 Salmonella enterica subsp enterica serovar Enteritidis str 648903 1 6, a genome-scale metabolic model of Salmonella enterica subsp enterica serovar Enteritidis str 648903 1 6, version 2.01: 3 reactions and 10 genes.

reaction | equation | compartment | EC | gene rule | PMID
Superoxide Dismutase | 2 H+ + 2 superoxide => Hydrogen peroxide + O2 | cytosol | 1.15.1.1 | SEEE0316_RS28160 or (SEEE0316_RS40055 or WP_000007299.1) or (SEEE0316_RS40015 or SEEE0316_RS32440) | -
hydrogen peroxide reductase (thioredoxin) | Hydrogen peroxide + Reduced thioredoxin => 2 H2O + Oxidized thioredoxin | cytosol | 1.11.1.7 | SEEE0316_RS39365 | -
Hydrogen-Peroxide:Hydrogen-Peroxide Oxidoreductase Ec:1.11.1.6 | 2 Hydrogen peroxide => 2 H2O + O2 | cytosol | 1.11.1.6 | (WP_000488349.1 or SEEE0316_RS27890 or SEEE0316_RS26950 or WP_000019109.1) or (WP_000488349.1 or SEEE0316_RS27890 or SEEE0316_RS26950 or WP_000019109.1) | -

Subsystem: ROS detoxification